Cardiolipin Biosynthesis CL(11:0/11:0/17:0/24:0) (SMP0606311)

Organism: Rattus norvegicus
Category: Metabolite Pathway / Metabolic
Propagated by homology from SMP0182595

Description
Cardiolipin (CL) is an important component of the inner mitochondrial membrane where it constitutes about 20% of the total lipid composition. It is essential for the optimal function of numerous enzymes that are involved in mitochondrial energy metabolism (Wikipedia). Cardiolipin biosynthesis occurs mainly in the mitochondria, but there also exists an alternative synthesis route for CDP-diacylglycerol that takes place in the endoplasmic reticulum. This second route may supplement this pathway. All membrane-localized enzymes are coloured dark green in the image. First, dihydroxyacetone phosphate (or glycerone phosphate) from glycolysis is used by the cytosolic enzyme glycerol-3-phosphate dehydrogenase [NAD(+)] to synthesize sn-glycerol 3-phosphate. Second, the mitochondrial outer membrane enzyme glycerol-3-phosphate acyltransferase esterifies an acyl-group to the sn-1 position of sn-glycerol 3-phosphate to form 1-acyl-sn-glycerol 3-phosphate (lysophosphatidic acid or LPA). Third, the enzyme 1-acyl-sn-glycerol-3-phosphate acyltransferase converts LPA into phosphatidic acid (PA or 1,2-diacyl-sn-glycerol 3-phosphate) by esterifying an acyl-group to the sn-2 position of the glycerol backbone. PA is then transferred to the inner mitochondrial membrane to continue cardiolipin synthesis. Fourth, magnesium-dependent phosphatidate cytidylyltransferase catalyzes the conversion of PA into CDP-diacylglycerol. Fifth, CDP-diacylglycerol--glycerol-3-phosphate 3-phosphatidyltransferase synthesizes phosphatidylglycerophosphate (PGP). Sixth, phosphatidylglycerophosphatase and protein-tyrosine phosphatase dephosphorylates PGP to form phosphatidylglycerol (PG). Last, cardiolipin synthase catalyzes the synthesis of cardiolipin by transferring a phosphatidyl group from a second CDP-diacylglycerol to PG. It requires a divalent metal cation cofactor.

References
PMID 15057822, PMID 22673903, PMID 15489334, PMID 15632090